One subsystem of filtered-Reactions.tbl (DriesClose/Validation-PaRMMoSaHN), a genome-scale metabolic model of an organism or community that the file does not name: 18 reactions and 3 genes.

reaction | equation | compartment | EC | gene rule | PMID
ATP:2'-deoxy-5-hydroxymethylcytidine-5'-diphosphate phosphotransferase | ATP + 2'-Deoxy-5-hydroxymethylcytidine-5'-diphosphate <=> ADP + 2'-Deoxy-5-hydroxymethylcytidine-5'-triphosphate | cytosol | 2.7.4.6 | BCPNCO_15880 | -
ATP:UDP phosphotransferase | ATP + UDP <=> ADP + UTP | cytosol | 2.7.4.6 | BCPNCO_15880 | -
Anaerobic Uridine desoxribonucleotide-triphosphate reductase | H+ + UTP + Formate => H2O + CO2 + dUTP | cytosol | 1.1.98.6 | BCPNCO_02640 | -
ATP:dUDP phosphotransferase | ATP + dUDP <=> ADP + dUTP | cytosol | 2.7.4.6 | BCPNCO_15880 | -
ATP:GDP phosphotransferase | ATP + GDP <=> ADP + GTP | cytosol | 2.7.4.6 | BCPNCO_15880 | -
ATP:nucleoside-diphosphate phosphotransferase | ATP + NDP <=> ADP + NTP | cytosol | 2.7.4.6 | BCPNCO_15880 | -
ATP:CDP phosphotransferase | ATP + CDP <=> ADP + CTP | cytosol | 2.7.4.6 | BCPNCO_15880 | -
Anaerobic Cytosine desoxribonucleotide-triphosphate reductase | H+ + Formate + CTP => H2O + CO2 + dCTP | cytosol | 1.1.98.6 | BCPNCO_02640 | -
ATP:dCDP phosphotransferase | ATP + dCDP <=> ADP + dCTP | cytosol | 2.7.4.6 | BCPNCO_15880 | -
ATP:IDP phosphotransferase | ATP + IDP <=> ADP + ITP | cytosol | 2.7.4.6 | BCPNCO_15880 | -
ATP:dADP phosphotransferase | ATP + dADP <=> ADP + dATP | cytosol | 2.7.4.6 | BCPNCO_15880 | -
ATP:dGDP phosphotransferase | ATP + dGDP <=> ADP + dGTP | cytosol | 2.7.4.6 | BCPNCO_15880 | -
ATP:dTDP phosphotransferase | ATP + dTDP <=> ADP + TTP | cytosol | 2.7.4.6 | BCPNCO_15880 | -
5,10-Methylenetetrahydrofolate:dUMP C-methyltransferase | 5-10-Methylenetetrahydrofolate + dUMP => Dihydrofolate + dTMP | cytosol | 2.1.1.45 | BCPNCO_15345 | -
TMDSf | 5-10-Methylenetetrahydrofolate + dUMP + FMNH2 <=> H+ + FMN + Tetrahydrofolate + dTMP | cytosol | 2.1.1.45 | BCPNCO_15345 | -
ATP:dIDP phosphotransferase | ATP + dIDP <=> ADP + dITP | cytosol | 2.7.4.6 | BCPNCO_15880 | -
Anaerobic Adenosine desoxribonucleotide-triphosphate reductase | H+ + ATP + Formate => H2O + CO2 + dATP | cytosol | 1.1.98.6 | BCPNCO_02640 | -
Anaerobic Guanine desoxribonucleotide-triphosphate reductase | H+ + Formate + GTP => H2O + CO2 + dGTP | cytosol | 1.1.98.6 | BCPNCO_02640 | -

Genes: BCPNCO_15880, BCPNCO_15345, BCPNCO_02640

Subsystem: pyrimidine deoxyribonucleotides de novo biosynthesis II